378_genome (pavan-kumar-s/community_modelling): UDP-N-acetyl-D-galactosamine biosynthesis III
Organism: an organism or community that the file does not name
4 reactions and 1 gene.

reaction | equation | compartment | EC | gene rule | PMID
rxn00558_c0: D-glucose-6-phosphate aldose-ketose-isomerase | D-glucose-6-phosphate <=> D-fructose-6-phosphate | cytosol | 5.3.1.9 | NODE_3_85712_87049 | -
rxn02380_c0: beta-D-Glucose 6-phosphate ketol-isomerase | beta-D-Glucose 6-phosphate <=> D-fructose-6-phosphate | cytosol | 5.3.1.9 | NODE_3_85712_87049 | -
rxn01977_c0: alpha-D-Glucose 6-phosphate ketol-isomerase | D-glucose-6-phosphate <=> beta-D-Glucose 6-phosphate | cytosol | 5.3.1.9 | NODE_3_85712_87049 | -
rxn15364_c0: alpha-D-Glucose 6-phosphate ketol-isomerase | 6-O-phosphonato-alpha-D-glucopyranose <=> 6-O-phosphonato-beta-D-fructofuranose | cytosol | 5.3.1.9 | NODE_3_85712_87049 | -